Path2Models BMID000000141904: Steroid hormone biosynthesis
Organism: Ketogulonicigenium vulgare (strain Y25)
3 reactions and 1 gene.
The model assigns no subsystems; reactions are grouped by the KEGG pathway of their KEGG reaction, so a group may be only a fragment of its pathway. Arrows are two-way because the pipeline did not curate directions.

- H(+) + androstenedione + NADPH ⇌ testosterone + NADP(+) in the intracellular. Testosterone:NADP+ 17-oxidoreductase (EC 1.1.1.239, 1.1.1.51, 1.1.1.62, 1.1.1.63, 1.1.1.64), encoded by MetaCyc_GHQW_2434_MONOMER.
- H(+) + 5alpha-androstane-3,17-dione + NADPH ⇌ NADP(+) + androsterone in the intracellular. Androsterone:NADP+ oxidoreductase (EC 1.1.1.209, 1.1.1.213, 1.1.1.50), no gene assigned.
- H(+) + NADH(2-) + progesterone ⇌ pregnenolone + NAD(+) in the intracellular. Pregnenolone:NAD+ 3-oxidoreductase (EC 1.1.1.145, 1.1.1.51, 5.3.3.1), encoded by MetaCyc_GHQW_2434_MONOMER.